# Fatty acid metabolism - Pseudanabaena sp. ABRG5-3
KEGG pathway pser01212
Organism: Pseudanabaena sp. ABRG5-3 (Prokaryotes > Bacteria > Cyanobacteriota > Pseudanabaena)
Derived from the reference map by orthology, which does not show that the pathway is active here.
Class: Pathway map

Fatty acid biosynthesis, elongation (module M00083, complete in this genome)
(1) Acetyl-[acyl-carrier protein] + Malonyl-[acyl-carrier protein] => Acetoacetyl-[acp]. Acetyl-[acyl-carrier protein] + Malonyl-[acyl-carrier protein] <=> Acetoacetyl-[acp] + CO2 + Acyl-carrier protein (R04355, EC 2.3.1.179). Catalysed by 3-oxoacyl-[acyl-carrier-protein] synthase II: ABRG53_1284, ABRG53_1627.
(2) Acetoacetyl-[acp] => (3R)-3-Hydroxybutanoyl-[acyl-carrier protein]. (3R)-3-Hydroxybutanoyl-[acyl-carrier protein] + NADP+ <=> Acetoacetyl-[acp] + NADPH + H+ (R04533, EC 1.1.1.100). Catalysed by 3-oxoacyl-[acyl-carrier protein] reductase: ABRG53_1635, fabG (ABRG53_3792).
(3) (3R)-3-Hydroxybutanoyl-[acyl-carrier protein] => But-2-enoyl-[acyl-carrier protein]. (3R)-3-Hydroxybutanoyl-[acyl-carrier protein] <=> But-2-enoyl-[acyl-carrier protein] + H2O (R04428, EC 4.2.1.59). Catalysed by 3-hydroxyacyl-[acyl-carrier-protein] dehydratase: fabZ (ABRG53_1339).
(4) But-2-enoyl-[acyl-carrier protein] => Butyryl-[acp]. Butyryl-[acp] + NAD+ <=> But-2-enoyl-[acyl-carrier protein] + NADH + H+ (R04429, EC 1.3.1.9). Catalysed by enoyl-[acyl-carrier protein] reductase I: ABRG53_3833. Alternatively: Butyryl-[acp] + NADP+ <=> But-2-enoyl-[acyl-carrier protein] + NADPH + H+ (R04430, EC 1.3.1.10). Catalysed by enoyl-[acyl-carrier protein] reductase I: ABRG53_3833.
(5) Butyryl-[acp] + Malonyl-[acyl-carrier protein] => 3-Oxohexanoyl-[acp]. Butyryl-[acp] + Malonyl-[acyl-carrier protein] <=> 3-Oxohexanoyl-[acp] + CO2 + Acyl-carrier protein (R04952, EC 2.3.1.179). Catalysed by 3-oxoacyl-[acyl-carrier-protein] synthase II: ABRG53_1284, ABRG53_1627.
(6) 3-Oxohexanoyl-[acp] => (3R)-3-Hydroxyhexanoyl-[acyl-carrier protein]. (3R)-3-Hydroxyhexanoyl-[acyl-carrier protein] + NADP+ <=> 3-Oxohexanoyl-[acp] + NADPH + H+ (R04953, EC 1.1.1.100). Catalysed by 3-oxoacyl-[acyl-carrier protein] reductase: ABRG53_1635, fabG.
(7) (3R)-3-Hydroxyhexanoyl-[acyl-carrier protein] => trans-Hex-2-enoyl-[acp]. (3R)-3-Hydroxyhexanoyl-[acyl-carrier protein] <=> trans-Hex-2-enoyl-[acp] + H2O (R04954, EC 4.2.1.59). Catalysed by 3-hydroxyacyl-[acyl-carrier-protein] dehydratase: fabZ.
(8) trans-Hex-2-enoyl-[acp] => Hexanoyl-[acp]. Hexanoyl-[acp] + NAD+ <=> trans-Hex-2-enoyl-[acp] + NADH + H+ (R04955, EC 1.3.1.9). Catalysed by enoyl-[acyl-carrier protein] reductase I: ABRG53_3833. Alternatively: Hexanoyl-[acp] + NADP+ <=> trans-Hex-2-enoyl-[acp] + NADPH + H+ (R04956, EC 1.3.1.10). Catalysed by enoyl-[acyl-carrier protein] reductase I: ABRG53_3833.
(9) Hexanoyl-[acp] + Malonyl-[acyl-carrier protein] => 3-Oxooctanoyl-[acp]. Hexanoyl-[acp] + Malonyl-[acyl-carrier protein] <=> 3-Oxooctanoyl-[acp] + CO2 + Acyl-carrier protein (R04957, EC 2.3.1.179). Catalysed by 3-oxoacyl-[acyl-carrier-protein] synthase II: ABRG53_1284, ABRG53_1627.
(10) 3-Oxooctanoyl-[acp] => (3R)-3-Hydroxyoctanoyl-[acyl-carrier protein]. (3R)-3-Hydroxyoctanoyl-[acyl-carrier protein] + NADP+ <=> 3-Oxooctanoyl-[acp] + NADPH + H+ (R04536, EC 1.1.1.100). Catalysed by 3-oxoacyl-[acyl-carrier protein] reductase: ABRG53_1635, fabG.
(11) (3R)-3-Hydroxyoctanoyl-[acyl-carrier protein] => trans-Oct-2-enoyl-[acp]. (3R)-3-Hydroxyoctanoyl-[acyl-carrier protein] <=> trans-Oct-2-enoyl-[acp] + H2O (R04537, EC 4.2.1.59). Catalysed by 3-hydroxyacyl-[acyl-carrier-protein] dehydratase: fabZ.
(12) trans-Oct-2-enoyl-[acp] => Octanoyl-[acp]. Octanoyl-[acp] + NAD+ <=> trans-Oct-2-enoyl-[acp] + NADH + H+ (R04958, EC 1.3.1.9). Catalysed by enoyl-[acyl-carrier protein] reductase I: ABRG53_3833. Alternatively: Octanoyl-[acp] + NADP+ <=> trans-Oct-2-enoyl-[acp] + NADPH + H+ (R04959, EC 1.3.1.10). Catalysed by enoyl-[acyl-carrier protein] reductase I: ABRG53_3833.
(13) Octanoyl-[acp] + Malonyl-[acyl-carrier protein] => 3-Oxodecanoyl-[acp]. Octanoyl-[acp] + Malonyl-[acyl-carrier protein] <=> 3-Oxodecanoyl-[acp] + CO2 + Acyl-carrier protein (R04960, EC 2.3.1.179). Catalysed by 3-oxoacyl-[acyl-carrier-protein] synthase II: ABRG53_1284, ABRG53_1627.
(14) 3-Oxodecanoyl-[acp] => (3R)-3-Hydroxydecanoyl-[acyl-carrier protein]. (3R)-3-Hydroxydecanoyl-[acyl-carrier protein] + NADP+ <=> 3-Oxodecanoyl-[acp] + NADPH (R04534, EC 1.1.1.100). Catalysed by 3-oxoacyl-[acyl-carrier protein] reductase: ABRG53_1635, fabG.
(15) (3R)-3-Hydroxydecanoyl-[acyl-carrier protein] => trans-Dec-2-enoyl-[acp]. (3R)-3-Hydroxydecanoyl-[acyl-carrier protein] <=> trans-Dec-2-enoyl-[acp] + H2O (R04535, EC 4.2.1.59). Catalysed by 3-hydroxyacyl-[acyl-carrier-protein] dehydratase: fabZ.
(16) trans-Dec-2-enoyl-[acp] => Decanoyl-[acp]. Decanoyl-[acp] + NAD+ <=> trans-Dec-2-enoyl-[acp] + NADH + H+ (R04961, EC 1.3.1.9). Catalysed by enoyl-[acyl-carrier protein] reductase I: ABRG53_3833. Alternatively: Decanoyl-[acp] + NADP+ <=> trans-Dec-2-enoyl-[acp] + NADPH + H+ (R04962, EC 1.3.1.10). Catalysed by enoyl-[acyl-carrier protein] reductase I: ABRG53_3833.
(17) Decanoyl-[acp] + Malonyl-[acyl-carrier protein] => 3-Oxododecanoyl-[acp]. Decanoyl-[acp] + Malonyl-[acyl-carrier protein] <=> 3-Oxododecanoyl-[acp] + CO2 + Acyl-carrier protein (R04963, EC 2.3.1.179). Catalysed by 3-oxoacyl-[acyl-carrier-protein] synthase II: ABRG53_1284, ABRG53_1627.
(18) 3-Oxododecanoyl-[acp] => (3R)-3-Hydroxydodecanoyl-[acyl-carrier protein]. (3R)-3-Hydroxydodecanoyl-[acyl-carrier protein] + NADP+ <=> 3-Oxododecanoyl-[acp] + NADPH + H+ (R04964, EC 1.1.1.100). Catalysed by 3-oxoacyl-[acyl-carrier protein] reductase: ABRG53_1635, fabG.
(19) (3R)-3-Hydroxydodecanoyl-[acyl-carrier protein] => trans-Dodec-2-enoyl-[acp]. (3R)-3-Hydroxydodecanoyl-[acyl-carrier protein] <=> trans-Dodec-2-enoyl-[acp] + H2O (R04965, EC 4.2.1.59). Catalysed by 3-hydroxyacyl-[acyl-carrier-protein] dehydratase: fabZ.
(20) trans-Dodec-2-enoyl-[acp] => Dodecanoyl-[acyl-carrier protein]. Dodecanoyl-[acyl-carrier protein] + NAD+ <=> trans-Dodec-2-enoyl-[acp] + NADH + H+ (R04724, EC 1.3.1.9). Catalysed by enoyl-[acyl-carrier protein] reductase I: ABRG53_3833. Alternatively: Dodecanoyl-[acyl-carrier protein] + NADP+ <=> trans-Dodec-2-enoyl-[acp] + NADPH + H+ (R04725, EC 1.3.1.10). Catalysed by enoyl-[acyl-carrier protein] reductase I: ABRG53_3833.
(21) Dodecanoyl-[acyl-carrier protein] + Malonyl-[acyl-carrier protein] => 3-Oxotetradecanoyl-[acp]. Dodecanoyl-[acyl-carrier protein] + Malonyl-[acyl-carrier protein] <=> 3-Oxotetradecanoyl-[acp] + CO2 + Acyl-carrier protein (R04726, EC 2.3.1.179). Catalysed by 3-oxoacyl-[acyl-carrier-protein] synthase II: ABRG53_1284, ABRG53_1627.
(22) 3-Oxotetradecanoyl-[acp] => (3R)-3-Hydroxytetradecanoyl-[acyl-carrier protein]. (3R)-3-Hydroxytetradecanoyl-[acyl-carrier protein] + NADP+ <=> 3-Oxotetradecanoyl-[acp] + NADPH + H+ (R04566, EC 1.1.1.100). Catalysed by 3-oxoacyl-[acyl-carrier protein] reductase: ABRG53_1635, fabG.
(23) (3R)-3-Hydroxytetradecanoyl-[acyl-carrier protein] => trans-Tetradec-2-enoyl-[acp]. (3R)-3-Hydroxytetradecanoyl-[acyl-carrier protein] <=> trans-Tetradec-2-enoyl-[acp] + H2O (R04568, EC 4.2.1.59). Catalysed by 3-hydroxyacyl-[acyl-carrier-protein] dehydratase: fabZ.
(24) trans-Tetradec-2-enoyl-[acp] => Tetradecanoyl-[acp]. Tetradecanoyl-[acp] + NAD+ <=> trans-Tetradec-2-enoyl-[acp] + NADH + H+ (R04966, EC 1.3.1.9). Catalysed by enoyl-[acyl-carrier protein] reductase I: ABRG53_3833. Alternatively: Tetradecanoyl-[acp] + NADP+ <=> trans-Tetradec-2-enoyl-[acp] + NADPH + H+ (R04967, EC 1.3.1.10). Catalysed by enoyl-[acyl-carrier protein] reductase I: ABRG53_3833.
(25) Tetradecanoyl-[acp] + Malonyl-[acyl-carrier protein] => 3-Oxohexadecanoyl-[acp]. Tetradecanoyl-[acp] + Malonyl-[acyl-carrier protein] <=> 3-Oxohexadecanoyl-[acp] + CO2 + Acyl-carrier protein (R04968, EC 2.3.1.179). Catalysed by 3-oxoacyl-[acyl-carrier-protein] synthase II: ABRG53_1284, ABRG53_1627.
(26) 3-Oxohexadecanoyl-[acp] => (3R)-3-Hydroxypalmitoyl-[acyl-carrier protein]. (3R)-3-Hydroxypalmitoyl-[acyl-carrier protein] + NADP+ <=> 3-Oxohexadecanoyl-[acp] + NADPH + H+ (R04543, EC 1.1.1.100). Catalysed by 3-oxoacyl-[acyl-carrier protein] reductase: ABRG53_1635, fabG.
(27) (3R)-3-Hydroxypalmitoyl-[acyl-carrier protein] => trans-Hexadec-2-enoyl-[acp]. (3R)-3-Hydroxypalmitoyl-[acyl-carrier protein] <=> trans-Hexadec-2-enoyl-[acp] + H2O (R04544, EC 4.2.1.59). Catalysed by 3-hydroxyacyl-[acyl-carrier-protein] dehydratase: fabZ.
(28) trans-Hexadec-2-enoyl-[acp] => Hexadecanoyl-[acp]. Hexadecanoyl-[acp] + NAD+ <=> trans-Hexadec-2-enoyl-[acp] + NADH + H+ (R04969, EC 1.3.1.9). Catalysed by enoyl-[acyl-carrier protein] reductase I: ABRG53_3833. Alternatively: Hexadecanoyl-[acp] + NADP+ <=> trans-Hexadec-2-enoyl-[acp] + NADPH + H+ (R04970, EC 1.3.1.10). Catalysed by enoyl-[acyl-carrier protein] reductase I: ABRG53_3833.

Fatty acid biosynthesis, initiation (module M00082, complete in this genome)
(1) Acetyl-CoA => Malonyl-CoA. ATP + Acetyl-CoA + HCO3- <=> ADP + Orthophosphate + Malonyl-CoA (R00742, EC 6.4.1.2). Catalysed by acetyl-CoA carboxylase, biotin carboxylase subunit: accC (ABRG53_2671); acetyl-CoA carboxylase carboxyl transferase subunit alpha: accA (ABRG53_3726); acetyl-CoA carboxylase carboxyl transferase subunit beta: accD (ABRG53_3924); acetyl-CoA carboxylase biotin carboxyl carrier protein: accB (ABRG53_2957).
(2) Malonyl-CoA => Malonyl-[acyl-carrier protein]. Malonyl-CoA + Acyl-carrier protein <=> CoA + Malonyl-[acyl-carrier protein] (R01626, EC 2.3.1.39). Catalysed by [acyl-carrier-protein] S-malonyltransferase: fabD (ABRG53_0127).
(3) From the substrate of step 1: Acetyl-CoA => Acetyl-[acyl-carrier protein]. Reaction R01624. No gene is listed for this step.
(4) Acetyl-[acyl-carrier protein] + Malonyl-[acyl-carrier protein] => Acetoacetyl-[acp]. Reaction R04355 (ABRG53_1284, ABRG53_1627), as in step 1 of module M00083.
Alternative to steps 3-4: Acetyl-CoA + Malonyl-[acyl-carrier protein] => Acetoacetyl-[acp]. Acetyl-CoA + Malonyl-[acyl-carrier protein] <=> Acetoacetyl-[acp] + CoA + CO2 (R10707, EC 2.3.1.180). Catalysed by 3-oxoacyl-[acyl-carrier-protein] synthase III: fabH (ABRG53_0433), ABRG53_e064.

Further reactions
Hexadecanoic acid => Palmitoyl-CoA. ATP + Hexadecanoic acid + CoA <=> AMP + Palmitoyl-CoA + Diphosphate (R01280, EC 6.2.1.3). Catalysed by long-chain-fatty-acid---CoA ligase: ABRG53_0190.
Hexadecanoyl-[acp] => 3-Oxostearoyl-[acp]. Hexadecanoyl-[acp] + Malonyl-[acyl-carrier protein] <=> 3-Oxostearoyl-[acp] + Acyl-carrier protein + CO2 (R07762, EC 2.3.1.179). Catalysed by 3-oxoacyl-[acyl-carrier-protein] synthase II: ABRG53_1284, ABRG53_1627.
3-Oxostearoyl-[acp] => (3R)-3-Hydroxyoctadecanoyl-[acyl-carrier protein]. 3-Oxostearoyl-[acp] + NADPH + H+ <=> (3R)-3-Hydroxyoctadecanoyl-[acyl-carrier protein] + NADP+ (R07763, EC 1.1.1.100). Catalysed by 3-oxoacyl-[acyl-carrier protein] reductase: ABRG53_1635, fabG.
(3R)-3-Hydroxyoctadecanoyl-[acyl-carrier protein] => (2E)-Octadecenoyl-[acp]. (3R)-3-Hydroxyoctadecanoyl-[acyl-carrier protein] <=> (2E)-Octadecenoyl-[acp] + H2O (R07764, EC 2.3.1.-, 4.2.1.-). Catalysed by 3-hydroxyacyl-[acyl-carrier-protein] dehydratase: fabZ.
(2E)-Octadecenoyl-[acp] => Octadecanoyl-[acyl-carrier protein]. (2E)-Octadecenoyl-[acp] + NADH + H+ <=> Octadecanoyl-[acyl-carrier protein] + NAD+ (R07765, EC 1.3.1.9). Catalysed by enoyl-[acyl-carrier protein] reductase I: ABRG53_3833.

Modules complete in this genome
beta-Oxidation, acyl-CoA synthesis (M00086)
Fatty acid biosynthesis, initiation (M00082)
Fatty acid biosynthesis, elongation (M00083)
